762967.3 (emmamglass/ProbioticsAndWomensHealth): Fluorobenzoate degradation
Organism: Sutterella parvirubra YIT 11816
5 reactions and 3 genes.
The model file names no subsystems; reactions are grouped by the subsystem or pathway that their identifiers have in BiGG, VMH, KEGG or MetaCyc, so a group may be only a fragment of its pathway.
The model names genes by KEGG entries, such as rut:FIU92_22565. These are probably homologs, not this organism's own genes.

- 4-Fluorobenzoate + NADH + O2 + H+ <-> 4-Fluorocyclohexadiene-cis,cis-1,2-diol-1-carboxylate + NAD in the cytosol. 4-fluorobenzoate,NADH:oxygen oxidoreductase (1,2-hydroxylating) (EC 1.14.12.10), encoded by rut:FIU92_22565 or hoh:Hoch_5279 or bum:AXG89_16420.
- 2-Fluorobenzoate + NADH + O2 + H+ <-> 2-Fluorocyclohexadiene-cis,cis-1,2-diol-1-carboxylate + NAD in the cytosol. 2-fluorobenzoate,NADH:oxygen oxidoreductase (1,2-hydroxylating) (EC 1.14.12.10), encoded by rut:FIU92_22565 or hoh:Hoch_5279 or bum:AXG89_16420.
- 3-Fluorobenzoate + NADH + O2 + H+ <-> 3-Fluorocyclohexadiene-cis,cis-1,2-diol-1-carboxylate + NAD in the cytosol. 3-fluorobenzoate,NADH:oxygen oxidoreductase (1,2-hydroxylating) (EC 1.14.12.10), encoded by rut:FIU92_22565 or hoh:Hoch_5279 or bum:AXG89_16420.
- NADH + O2 + H+ + 2-Fluorobenzoate <-> 6-Fluorocyclohexadiene-cis,cis-1,2-diol-1-carboxylate + NAD in the cytosol. 2-fluorobenzoate,NADH:oxygen oxidoreductase (1,2-hydroxylating) (EC 1.14.12.10), encoded by rut:FIU92_22565 or hoh:Hoch_5279 or bum:AXG89_16420.
- NADH + O2 + H+ + 3-Fluorobenzoate <-> 5-Fluorocyclohexadiene-cis,cis-1,2-diol-1-carboxylate + NAD in the cytosol. 3-fluorobenzoate,NADH:oxygen oxidoreductase (1,2-hydroxylating) (EC 1.14.12.10), encoded by rut:FIU92_22565 or hoh:Hoch_5279 or bum:AXG89_16420.